Fatty acid biosynthesis in an organism or community that the file does not name
Subsystem of Sporosarcina_sp_MAG_01_testmultiplegenomes (TheMEMOLab/SalmonMicrobialGenomeAtlas_SMGA), a genome-scale metabolic model of an organism or community that the file does not name. It holds 25 reactions and 17 genes.
The model file names no subsystems; reactions are grouped by the subsystem or pathway that their identifiers have in BiGG, VMH, KEGG or MetaCyc, so a group may be only a fragment of its pathway.

1. Acetyl CoA carbon dioxide ligase ADP forming (R_rxn00533), EC 6.4.1.2
   ATP + Acetyl-CoA + Bicarbonate -> H+ + ADP + Phosphate + Malonyl CoA  (cytosol)
   Genes: (Sporosarcina_sp._MAG_01__testmultiplegenomes.RAST.CDS.78 or Sporosarcina_sp._MAG_01__testmultiplegenomes.RAST.CDS.1107) or (Sporosarcina_sp._MAG_01__testmultiplegenomes.RAST.CDS.77 or Sporosarcina_sp._MAG_01__testmultiplegenomes.RAST.CDS.1107)

2. Malonyl CoA acyl carrier protein S malonyltransferase (R_rxn05465), EC 2.3.1.39, 2.3.1.85, 2.3.1.86
   H+ + Malonyl CoA + ACP <-> CoA + Malonyl-[acyl-carrier protein]  (cytosol)
   Genes: Sporosarcina_sp._MAG_01__testmultiplegenomes.RAST.CDS.1007 or (Sporosarcina_sp._MAG_01__testmultiplegenomes.RAST.CDS.1009 or Sporosarcina_sp._MAG_01__testmultiplegenomes.RAST.CDS.22)

3. Octanoyl acyl carrier protein malonyl acyl carrier protein C acyltransferase decarboxylating (R_rxn05343), EC 2.3.1.179, 2.3.1.180, 2.3.1.41
   Malonyl-[acyl-carrier protein] + Octanoyl-ACP (n-C8:0ACP) -> CO2 + 3 Oxodecanoyl acyl carrier protein + ACP  (cytosol)
   Genes: Sporosarcina_sp._MAG_01__testmultiplegenomes.RAST.CDS.1615

4. 3R 3 Hydroxydecanoyl acyl carrier protein NADP plus oxidoreductase (R_rxn05338), EC 1.1.1.100, 2.3.1.85, 2.3.1.86
   NADP+ + 3R 3 Hydroxydecanoyl acyl carrier protein <-> H+ + NADPH + 3 Oxodecanoyl acyl carrier protein  (cytosol)
   Genes: Sporosarcina_sp._MAG_01__testmultiplegenomes.RAST.CDS.1008

5. acetyl CoA acyl carrier protein S acetyltransferase (R_rxn05349), EC 2.3.1.179, 2.3.1.180, 2.3.1.38
   Acetyl-CoA + ACP <-> CoA + Acetyl-ACP  (cytosol)
   Genes: Sporosarcina_sp._MAG_01__testmultiplegenomes.RAST.CDS.1007

6. Acyl acyl carrier protein malonyl acyl carrier protein C acyltransferase decarboxylating (R_rxn05347), EC 2.3.1.179, 2.3.1.180, 2.3.1.41
   Malonyl-[acyl-carrier protein] + Acetyl-ACP -> CO2 + Acetoacetyl-ACP + ACP  (cytosol)
   Genes: Sporosarcina_sp._MAG_01__testmultiplegenomes.RAST.CDS.1615

7. Acyl carrier protein acetyltransferase (R_rxn05458)
   H+ + CoA + Palmitoyl-ACP (n-C16:0ACP) <-> Palmitoyl-CoA (n-C16:0CoA) + ACP  (cytosol)
   Genes: Sporosarcina_sp._MAG_01__testmultiplegenomes.RAST.CDS.22 or Sporosarcina_sp._MAG_01__testmultiplegenomes.RAST.CDS.1009

8. 3R 3 Hydroxybutanoyl acyl carrier protein NADP plus oxidoreductase (R_rxn05339), EC 1.1.1.100, 2.3.1.85, 2.3.1.86
   NADP+ + 3R 3 Hydroxybutanoyl acyl carrier protein <-> NADPH + Acetoacetyl-ACP  (cytosol)
   Genes: Sporosarcina_sp._MAG_01__testmultiplegenomes.RAST.CDS.1008

9. Tetradecanoyl acyl carrier protein malonyl acyl carrier protein C acyltransferase decarboxylating (R_rxn05344), EC 2.3.1.179, 2.3.1.180, 2.3.1.41
   Malonyl-[acyl-carrier protein] + Myristoyl-ACP (n-C14:0ACP) -> CO2 + 3 Oxohexadecanoyl acp + ACP  (cytosol)
   Genes: Sporosarcina_sp._MAG_01__testmultiplegenomes.RAST.CDS.1615

10. 3R 3 Hydroxypalmitoyl acyl carrier protein NADP plus oxidoreductase (R_rxn05336), EC 1.1.1.100, 2.3.1.85, 2.3.1.86
   NADP+ + 3R 3 Hydroxypalmitoyl acyl carrier protein <-> NADPH + 3 Oxohexadecanoyl acp  (cytosol)
   Genes: Sporosarcina_sp._MAG_01__testmultiplegenomes.RAST.CDS.1008

11. dodecanoyl acyl carrier protein malonyl acyl carrier protein C acyltransferase decarboxylating (R_rxn05345), EC 2.3.1.179, 2.3.1.180, 2.3.1.41
   Malonyl-[acyl-carrier protein] + Dodecanoyl-ACP (n-C12:0ACP) -> CO2 + 3 Oxotetradecanoyl acyl carrier protein + ACP  (cytosol)
   Genes: Sporosarcina_sp._MAG_01__testmultiplegenomes.RAST.CDS.1615

12. 3R 3 Hydroxytetradecanoyl acyl carrier protein NADP plus oxidoreductase (R_rxn05342), EC 1.1.1.100, 2.3.1.85, 2.3.1.86
   NADP+ + (R)-3-Hydroxytetradecanoyl-[acyl-carrier protein] <-> NADPH + 3 Oxotetradecanoyl acyl carrier protein  (cytosol)
   Genes: Sporosarcina_sp._MAG_01__testmultiplegenomes.RAST.CDS.1008

13. butyryl acyl carrier protein malonyl acyl carrier protein C acyltransferase decarboxylating (R_rxn05346), EC 2.3.1.179, 2.3.1.180, 2.3.1.41
   Malonyl-[acyl-carrier protein] + Butyryl-ACP (n-C4:0ACP) -> CO2 + 3 Oxohexanoyl acyl carrier protein + ACP  (cytosol)
   Genes: Sporosarcina_sp._MAG_01__testmultiplegenomes.RAST.CDS.1615

14. 3R 3 Hydroxyhexanoyl acyl carrier protein NADP plus oxidoreductase (R_rxn05337), EC 1.1.1.100, 2.3.1.85, 2.3.1.86
   NADP+ + 3 Hydroxyhexanoyl acp <-> NADPH + 3 Oxohexanoyl acyl carrier protein  (cytosol)
   Genes: Sporosarcina_sp._MAG_01__testmultiplegenomes.RAST.CDS.1008

15. Decanoyl acyl carrier protein malonyl acyl carrier protein C acyltransferase decarboxylating (R_rxn05348), EC 2.3.1.179, 2.3.1.180, 2.3.1.41
   Malonyl-[acyl-carrier protein] + Decanoyl-ACP (n-C10:0ACP) -> CO2 + 3 Oxododecanoyl acyl carrier protein + ACP  (cytosol)
   Genes: Sporosarcina_sp._MAG_01__testmultiplegenomes.RAST.CDS.1615

16. 3R 3 Hydroxydodecanoyl acyl carrier protein NADP plus oxidoreductase (R_rxn05340), EC 1.1.1.100, 2.3.1.85, 2.3.1.86
   NADP+ + 3 Hydroxydodecanoyl acyl carrier protein <-> NADPH + 3 Oxododecanoyl acyl carrier protein  (cytosol)
   Genes: Sporosarcina_sp._MAG_01__testmultiplegenomes.RAST.CDS.1008

17. hexanoyl acyl carrier protein malonyl acyl carrier protein C acyltransferase decarboxylating (R_rxn05350), EC 2.3.1.179, 2.3.1.180, 2.3.1.41
   H+ + Malonyl-[acyl-carrier protein] + Hexanoyl-ACP (n-C6:0ACP) -> CO2 + 3 Oxooctanoyl acyl carrier protein + ACP  (cytosol)
   Genes: Sporosarcina_sp._MAG_01__testmultiplegenomes.RAST.CDS.1615

18. 3R 3 Hydroxyoctanoyl acyl carrier protein NADP plus oxidoreductase (R_rxn05341), EC 1.1.1.100, 2.3.1.85, 2.3.1.86
   NADP+ + 3 Hydroxyoctanoyl acyl carrier protein <-> H+ + NADPH + 3 Oxooctanoyl acyl carrier protein  (cytosol)
   Genes: Sporosarcina_sp._MAG_01__testmultiplegenomes.RAST.CDS.1008

19. FabH (R_rxn08766), EC 2.3.1.180
   Acetyl-CoA + Malonyl-[acyl-carrier protein] -> CO2 + CoA + Acetoacetyl-ACP  (cytosol)
   Genes: Sporosarcina_sp._MAG_01__testmultiplegenomes.RAST.CDS.1616

20. Palmitate CoA ligase AMP forming (R_rxn00947), EC 6.2.1.3
   ATP + CoA + Hexadecanoate (n-C16:0) -> H+ + Diphosphate + AMP + Palmitoyl-CoA (n-C16:0CoA)  (cytosol)
   Genes: Sporosarcina_sp._MAG_01__testmultiplegenomes.RAST.CDS.495 or Sporosarcina_sp._MAG_01__testmultiplegenomes.RAST.CDS.1551 or Sporosarcina_sp._MAG_01__testmultiplegenomes.RAST.CDS.484 or Sporosarcina_sp._MAG_01__testmultiplegenomes.RAST.CDS.1449 or Sporosarcina_sp._MAG_01__testmultiplegenomes.RAST.CDS.2170 or Sporosarcina_sp._MAG_01__testmultiplegenomes.RAST.CDS.810

21. 3R 3 Hydroxybutanoyl acyl carrier protein hydro lyase (R_rxn05329), EC 4.2.1.58
   3R 3 Hydroxybutanoyl acyl carrier protein <-> H2O + But-2-enoyl-[acyl-carrier protein]  (cytosol)
   Genes: Sporosarcina_sp._MAG_01__testmultiplegenomes.RAST.CDS.887 or Sporosarcina_sp._MAG_01__testmultiplegenomes.RAST.CDS.45

22. 3R 3 Hydroxybutanoyl acyl carrier protein hydro lyase (R_rxn05330), EC 2.3.1.85, 2.3.1.86, 4.2.1.58
   3 Hydroxyhexanoyl acp <-> H2O + Trans Hex 2 enoyl acp  (cytosol)
   Genes: Sporosarcina_sp._MAG_01__testmultiplegenomes.RAST.CDS.887 or Sporosarcina_sp._MAG_01__testmultiplegenomes.RAST.CDS.45

23. 3R 3 Hydroxybutanoyl acyl carrier protein hydro lyase (R_rxn05331), EC 2.3.1.85, 2.3.1.86, 4.2.1.58
   3 Hydroxydodecanoyl acyl carrier protein <-> H2O + Trans Dodec 2 enoyl acyl carrier protein  (cytosol)
   Genes: Sporosarcina_sp._MAG_01__testmultiplegenomes.RAST.CDS.45 or Sporosarcina_sp._MAG_01__testmultiplegenomes.RAST.CDS.887

24. 3R 3 Hydroxypalmitoyl acyl carrier protein hydro lyase (R_rxn05332), EC 2.3.1.85, 2.3.1.86, 4.2.1.61
   3R 3 Hydroxypalmitoyl acyl carrier protein <-> H2O + Trans-Hexadec-2-enoyl-[acyl-carrier protein]  (cytosol)
   Genes: Sporosarcina_sp._MAG_01__testmultiplegenomes.RAST.CDS.45 or Sporosarcina_sp._MAG_01__testmultiplegenomes.RAST.CDS.887

25. 3R 3 Hydroxybutanoyl acyl carrier protein hydro lyase (R_rxn05334), EC 2.3.1.85, 2.3.1.86, 4.2.1.58
   3 Hydroxyoctanoyl acyl carrier protein <-> H2O + Trans Oct 2 enoyl acp  (cytosol)
   Genes: Sporosarcina_sp._MAG_01__testmultiplegenomes.RAST.CDS.45 or Sporosarcina_sp._MAG_01__testmultiplegenomes.RAST.CDS.887